One subsystem of YL31 (AGStecher/OMM12-Resource), a genome-scale metabolic model of Flavonifractor plautii: 23 reactions and 11 genes.

reaction | equation | compartment | EC | gene rule | PMID
L-serine ammonia-lyase | L-Serine => Pyruvate + NH3 | cytosol | 4.3.1.17, 4.2.1.13 | QQR07232_1 | -
pyruvate:pyruvate acetaldehydetransferase (decarboxylating) | H+ + 2 Pyruvate => CO2 + ALCTT | cytosol | 2.2.1.6, 4.1.3.18 | QQR05174_1 | -
2-Acetolactate pyruvate-lyase (carboxylating) | ALCTT + TPP <=> Pyruvate + 2-Hydroxyethyl-ThPP | cytosol | 2.2.1.6, 4.1.3.18 | QQR05174_1 | -
pyruvate:thiamin diphosphate acetaldehydetransferase (decarboxylating) | H+ + Pyruvate + TPP => CO2 + 2-Hydroxyethyl-ThPP | cytosol | 2.2.1.6, 4.1.3.18 | (QQR05074_1 or QQR06422_1) and QQR05174_1 and (QQR06423_1 or QQR07784_1) | -
(S)-2-Aceto-2-hydroxybutanoate pyruvate-lyase (carboxylating) | 2-Hydroxyethyl-ThPP + 2-Oxobutyrate <=> TPP + 2-Aceto-2-hydroxybutanoate | cytosol | 2.2.1.6, 4.1.3.18 | QQR05174_1 | -
(S)-2-Acetolactate pyruvate-lyase (carboxylating) | TPP + (2S)-2-hydroxy-2-methyl-3-oxobutanoate <=> Pyruvate + 2-Hydroxyethyl-ThPP | cytosol | 2.2.1.6, 4.1.3.18 | QQR05174_1 | -
pyruvate:2-oxobutanoate acetaldehydetransferase (decarboxylating) | H+ + Pyruvate + 2-Oxobutyrate => CO2 + 2-Aceto-2-hydroxybutanoate | cytosol | 2.2.1.6, 4.1.3.18 | QQR05174_1 | -
(S)-2-Aceto-2-hydroxybutanoate:NADP+ oxidoreductase (isomerizing) | 2-Aceto-2-hydroxybutanoate <=> (R)-3-Hydroxy-3-methyl-2-oxopentanoate | cytosol | 1.1.1.86, 1.1.1.89 | QQR05171_1 | -
(R)-2,3-Dihydroxy-3-methylpentanoate:NADP+ oxidoreductase (isomerizing) | NADP + 2,3-Dihydroxy-3-methylvalerate <=> H+ + NADPH + (R)-3-Hydroxy-3-methyl-2-oxopentanoate | cytosol | 1.1.1.86, 1.1.1.89 | QQR05171_1 | -
ketol-acid reductoisomerase (2-Acetolactate) | H+ + NADPH + 2-Aceto-2-hydroxybutanoate <=> NADP + 2,3-Dihydroxy-3-methylvalerate | cytosol | 1.1.1.86, 1.1.1.89 | QQR05171_1 | -
(R)-2,3-Dihydroxy-3-methylpentanoate hydro-lyase | 2,3-Dihydroxy-3-methylvalerate => H2O + 3MOP | cytosol | 4.2.1.9 | QQR04694_1 or QQR06714_1 | -
L-Isoleucine:2-oxoglutarate aminotransferase | 2-Oxoglutarate + L-Isoleucine <=> L-Glutamate + 3MOP | cytosol | 2.6.1.42 | QQR07484_1 | -
L-Leucine:2-oxoglutarate aminotransferase | 2-Oxoglutarate + L-Leucine <=> L-Glutamate + 4MOP | cytosol | 2.6.1.42 | QQR07484_1 | -
L-Valine:2-oxoglutarate aminotransferase | 2-Oxoglutarate + L-Valine <=> L-Glutamate + 3-Methyl-2-oxobutanoate | cytosol | 2.6.1.42 | QQR07484_1 | -
dihydroxy-acid dehydratase (2,3-dihydroxy-3-methylpentanoate) | 2,3-Dihydroxy-3-methylvalerate => H2O + (R)-2-Oxo-3-methylpentanoate | cytosol | 4.2.1.9 | QQR04694_1 or QQR06714_1 | -
pyruvate:pyruvate acetaldehydetransferase (decarboxylating) | H+ + 2 Pyruvate => CO2 + (2S)-2-hydroxy-2-methyl-3-oxobutanoate | cytosol | 2.2.1.6, 4.1.3.18 | QQR05174_1 | -
(R)-2,3-Dihydroxy-3-methylbutanoate:NADP+ oxidoreductase (isomerizing) | NADP + (2R)-2,3-dihydroxy-3-methylbutanoate <=> H+ + NADPH + (2S)-2-hydroxy-2-methyl-3-oxobutanoate | cytosol | 1.1.1.86, 1.1.1.89 | QQR05171_1 | -
(S)-2-Acetolactate methylmutase | (2S)-2-hydroxy-2-methyl-3-oxobutanoate <=> 2-Oxo-3-hydroxyisovalerate | cytosol | 1.1.1.86, 1.1.1.89 | QQR05171_1 | -
(R)-2,3-Dihydroxy-3-methylbutanoate:NADP+ oxidoreductase (isomerizing) | NADP + 2,3-Dihydroxy-isovalerate <=> H+ + NADPH + 2-Oxo-3-hydroxyisovalerate | cytosol | 1.1.1.86, 1.1.1.89 | QQR05171_1 | -
2,3-Dihydroxy-3-methylbutanoate:NADP+ oxidoreductase (isomerizing) | H+ + ALCTT + NADPH => NADP + 2,3-Dihydroxy-isovalerate | cytosol | 1.1.1.86, 1.1.1.89 | QQR05171_1 | -
2,3-Dihydroxy-3-methylbutanoate hydro-lyase | 2,3-Dihydroxy-isovalerate => H2O + 3-Methyl-2-oxobutanoate | cytosol | 4.2.1.9 | QQR04694_1 or QQR06714_1 | -
L-threonine ammonia-lyase (2-oxobutanoate-forming) | L-Threonine => NH3 + 2-Oxobutyrate | cytosol | 4.3.1.19, 4.2.1.16 | QQR06722_1 | -
(R)-2,3-Dihydroxy-3-methylbutanoate hydro-lyase | (2R)-2,3-dihydroxy-3-methylbutanoate => H2O + 3-Methyl-2-oxobutanoate | cytosol | 4.2.1.9 | QQR04694_1 or QQR06714_1 | -

Genes: QQR05174_1, QQR05074_1, QQR06422_1, QQR06423_1, QQR07784_1, QQR07232_1, QQR06722_1, QQR07484_1, QQR04694_1, QQR06714_1, QQR05171_1

Subsystem: L-isoleucine biosynthesis I (from threonine)